One subsystem of AGORA2 Acinetobacter baumannii Naval 81, a genome-scale metabolic model of Acinetobacter baumannii Naval 81, version 2.01: 12 reactions and 11 genes.

- N6-(1,2-Dicarboxyethyl)-AMP <=> AMP + Fumarate in the cytosol. adenylsuccinate lyase (EC 4.3.2.2), encoded by ACINNAV81_RS12945.
- (S)-2-[5-Amino-1-(5-phospho-D-ribosyl)imidazole-4-carboxamido]succinate <=> 5-Amino-1-(5-Phospho-D-ribosyl)imidazole-4-carboxamide + Fumarate in the cytosol. adenylosuccinate lyase (EC 4.3.2.2), encoded by ACINNAV81_RS12945.
- 10-Formyltetrahydrofolate + 5-Amino-1-(5-Phospho-D-ribosyl)imidazole-4-carboxamide <=> 5-Formamido-1-(5-phospho-D-ribosyl)imidazole-4-carboxamide + 5,6,7,8-Tetrahydrofolate in the cytosol. Phosphoribosylaminoimidazolecarboxamide Formyltransferase (EC 2.1.2.3), encoded by 903898.3.3738_12.peg.
- H2O + IMP <=> 5-Formamido-1-(5-phospho-D-ribosyl)imidazole-4-carboxamide in the cytosol. IMP Cyclohydrolase (EC 2.1.2.3, 3.5.4.10), encoded by 903898.3.3738_12.peg.
- L-glutamine + H2O + 5-Phospho-alpha-D-ribose 1-diphosphate => L-glutamate + Diphosphate + 5-Phospho-beta-D-ribosylamine in the cytosol. Glutamine Phosphoribosyldiphosphate Amidotransferase (EC 2.4.2.14), encoded by 903898.3.3800.peg.
- ATP + Glycine + 5-Phospho-beta-D-ribosylamine => ADP + N1-(5-Phospho-D-ribosyl)glycinamide + H+ + phosphate in the cytosol. phosphoribosylglycinamide synthetase (EC 6.3.4.13), encoded by 903898.3.3739.peg.
- 10-Formyltetrahydrofolate + N1-(5-Phospho-D-ribosyl)glycinamide => N2-Formyl-N1-(5-phospho-D-ribosyl)glycinamide + H+ + 5,6,7,8-Tetrahydrofolate in the cytosol. phosphoribosylglycinamide formyltransferase, irreversible (EC 2.1.2.2), encoded by 903898.3.1955_3.peg or 903898.3.2445_4.peg.
- ATP + N2-Formyl-N1-(5-phospho-D-ribosyl)glycinamide + L-glutamine + H2O => ADP + 2-(Formamido)-N1-(5-phospho-D-ribosyl)acetamidine + L-glutamate + H+ + phosphate in the cytosol. Phosphoribosylformylglycinamidine Synthase (EC 6.3.5.3), encoded by 903898.3.1932_5_6.peg or 903898.3.1932_5_6.peg.
- ATP + 2-(Formamido)-N1-(5-phospho-D-ribosyl)acetamidine => ADP + 5-amino-1-(5-phospho-D-ribosyl)imidazole + 2 H+ + phosphate in the cytosol. phosphoribosylaminoimidazole synthase (EC 6.3.3.1), encoded by 903898.3.1954_8.peg.
- 5-amino-1-(5-phospho-D-ribosyl)imidazole + ATP + Bicarbonate => 5-amino-1-(5-phospho-D-ribosyl)imidazole-4-carboxylate + ADP + H+ + phosphate in the cytosol. Phosphoribosylaminoimidazole carboxylase (EC 4.1.1.21), encoded by 903898.3.136_9.peg.
- 5-amino-1-(5-phospho-D-ribosyl)imidazole-4-carboxylate + L-aspartate + ATP => (S)-2-[5-Amino-1-(5-phospho-D-ribosyl)imidazole-4-carboxamido]succinate + ADP + H+ + phosphate in the cytosol. phosphoribosylaminoimidazolesuccinocarboxamide synthase (EC 6.3.2.6), encoded by 903898.3.1249_10.peg.
- ATP + Formate + N1-(5-Phospho-D-ribosyl)glycinamide => ADP + N2-Formyl-N1-(5-phospho-D-ribosyl)glycinamide + H+ + phosphate in the cytosol. GAR transformylase-T (EC 2.1.2.-), encoded by ACINNAV81_RS07805.

Genes: ACINNAV81_RS12945, 903898.3.3738_12.peg, 903898.3.136_9.peg, 903898.3.1955_3.peg, 903898.3.2445_4.peg, ACINNAV81_RS07805, 903898.3.3800.peg, 903898.3.3739.peg, 903898.3.1954_8.peg, 903898.3.1249_10.peg, 903898.3.1932_5_6.peg

Subsystem: Purine synthesis